One subsystem of Model Exported from COBRA Toolbox (emilpaulitz/PCM), a genome-scale metabolic model of an organism or community that the file does not name: 3 reactions and 3 genes.

1. sulfoquinovosyl transferase, EC 2.4.1.-
   UDP-6-sulfoquinovose [chloroplast] + [GL0201] DG(16:0/18:2(9Z,12Z)), eukaryotic [chloroplastMembrane] + 11.0474 prot_G01395 [chloroplast] -> Uridine diphosphate [chloroplast] + H+, proton [chloroplast] + [GL0501] SQDG(16:0/18:2(9Z,12Z)), eukaryotic [chloroplastMembrane]
   Genes: ATAre_2_5G10280

2. sn-2 acyl-lipid omega-3 desaturase, chloroplastic, EC 1.14.19.35
   O2, oxygen [chloroplast] + 2 H+, proton [chloroplast] + 2 Reduced ferredoxin [chloroplast] + [GL0501] SQDG(16:0/18:2(9Z,12Z)), eukaryotic [chloroplastMembrane] + 70.4592 prot_G00936 [chloroplast] -> 2 H2O, water [chloroplast] + 2 Oxidized ferredoxin [chloroplast] + [GL0501] SQDG(16:0/18:3(9Z,12Z,15Z)), eukaryotic [chloroplastMembrane]
   Genes: ATAre_2_3G19980

3. sn-2 acyl-lipid omega-3 desaturase, chloroplastic, EC 1.14.19.35
   O2, oxygen [chloroplast] + 2 H+, proton [chloroplast] + 2 Reduced ferredoxin [chloroplast] + [GL0501] SQDG(16:0/18:2(9Z,12Z)), eukaryotic [chloroplastMembrane] + 69.067 prot_G01548 [chloroplast] -> 2 H2O, water [chloroplast] + 2 Oxidized ferredoxin [chloroplast] + [GL0501] SQDG(16:0/18:3(9Z,12Z,15Z)), eukaryotic [chloroplastMembrane]
   Genes: ATAre_2_5G14340

Subsystem: sulfolipid synthesis, eukaryotic pathway